One subsystem of AGORA2 Helicobacter pylori Hp H 36, a genome-scale metabolic model of Helicobacter pylori Hp H 36, version 2.01: 3 reactions and 4 genes.
Reactions are grouped by the subsystem they have in other AGORA2 strains.

1. Aminobutyraldehyde Dehydrogenase, EC 1.2.1.-, 1.2.1.19, 1.2.1.3
   4-Aminobutanal + H2O + NAD+ => 4-Aminobutanoate + 2 H+ + NADH  (cytoplasm)
   Genes: WP_000860903.1 or AYS58_RS06420

2. Aspartate 1-Decarboxylase, EC 4.1.1.11, 4.1.1.15
   L-aspartate + H+ => beta-alanine + CO2  (cytoplasm)
   Genes: 992044.3.161.peg

3. beta-Alanyl-N(pai)-methyl-L-histidine hydrolase
   Anserine + H2O <=> 3-Methylhistidine + beta-alanine  (cytoplasm)
   Genes: AYS58_RS02605

Genes: WP_000860903.1, AYS58_RS06420, 992044.3.161.peg, AYS58_RS02605

Subsystem: Beta-alanine metabolism